1382925.3 (emmamglass/reconstructor): Biotin metabolism
Organism: Helicobacter pylori oki673
6 reactions and 5 genes.
The model file names no subsystems; reactions are grouped by the subsystem or pathway that their identifiers have in BiGG, VMH, KEGG or MetaCyc, so a group may be only a fragment of its pathway.
The model names genes by KEGG entries, such as hpyg:HPOKI673_06310. These are probably homologs, not this organism's own genes.

- S-Adenosyl-L-methionine + Malonyl-CoA <=> Malonyl-CoA methyl ester + S-Adenosyl-homocysteine in the cytosol. S-Adenosyl-L-Methionine:Malonyl-Coa O-Methyltransferase (EC 2.1.1.197), encoded by hpyg:HPOKI673_06310.
- BIOT + ATP => Biotinyl-5-AMP + PPi in the cytosol. Biotin:CoA ligase (AMP-forming) (EC 6.2.1.11, 6.3.4.10, 6.3.4.11), encoded by hpf:HPF30_0249.
- Apo-[carboxylase] + Biotinyl-5-AMP <=> AMP + 2 H+ + Holo-[carboxylase] in the cytosol. Biotinyl-5'-AMP:apo-[carboxylase] ligase (AMP-forming) (EC 6.3.4.10, 6.3.4.11, 6.3.4.15), encoded by hpf:HPF30_0249.
- Pimeloyl-CoA + L-Alanine + H+ <=> 8-Amino-7-oxononanoate + CoA + CO2 in the cytosol. 6-Carboxyhexanoyl-Coa:L-Alanine C-Carboxyhexanoyltransferase (Decarboxylating) (EC 2.3.1.47), encoded by hpyg:HPOKI673_03050.
- 8-Amino-7-oxononanoate + S-Adenosyl-L-methionine <=> 7-8-Diaminononanoate + S-Adenosyl-4-methylthio-2-oxobutanoate in the cytosol. 7,8-diaminonanoate transaminase (EC 2.6.1.62), encoded by hpyg:HPOKI673_04950.
- ATP + CO2 + 7-8-Diaminononanoate => Dethiobiotin + ADP + Phosphate + 3 H+ in the cytosol. 7,8-Diaminononanoate:carbon-dioxide cyclo-ligase (EC 6.3.3.3), encoded by hpyg:HPOKI673_07875.

Genes: hpyg:HPOKI673_06310, hpyg:HPOKI673_04950, hpf:HPF30_0249, hpyg:HPOKI673_07875, hpyg:HPOKI673_03050